Fructose and mannose metabolism in Desulfovibrio piger
Subsystem of KBase model GCF_900116045.1, a genome-scale metabolic model of Desulfovibrio piger. It holds 5 reactions and 5 genes.
The model file names no subsystems; reactions are grouped by the subsystem or pathway that their identifiers have in BiGG, VMH, KEGG or MetaCyc, so a group may be only a fragment of its pathway.

1. D-Fructose 1-phosphate D-glyceraldehyde-3-phosphate-lyase, EC 4.1.2.13
   D-fructose-1-phosphate <-> Glycerone-phosphate + D-Glyceraldehyde  (cytosol)
   Genes: DESPIGER_RS08865

2. GDP-L-fucose:NADP+ 4-oxidoreductase (3,5-epimerizing), EC 1.1.1.271
   NADP + GDP-L-fucose <-> NADPH + H+ + GDP-4-dehydro-D-rhamnose  (cytosol)
   Genes: DESPIGER_RS06910

3. D-Mannose 6-phosphate 1,6-phosphomutase, EC 5.4.2.8
   D-mannose-6-phosphate <-> D-Mannose1-phosphate  (cytosol)
   Genes: DESPIGER_RS06655

4. GDP:D-mannose-1-phosphate guanylyltransferase, EC 2.7.7.22
   GDP + D-Mannose1-phosphate <-> Phosphate + GDP-mannose  (cytosol)
   Genes: DESPIGER_RS05490

5. GDP-mannose 4,6-hydro-lyase (GDP-4-dehydro-6-deoxy-D-mannose-forming), EC 4.2.1.47
   GDP-mannose -> H2O + GDP-4-dehydro-D-rhamnose  (cytosol)
   Genes: DESPIGER_RS06900

Genes: DESPIGER_RS06900, DESPIGER_RS08865, DESPIGER_RS05490, DESPIGER_RS06910, DESPIGER_RS06655